Methionine and cysteine metabolism in Lactobacillus johnsonii
Subsystem of Lactobacillus_johnsonii_MAG_01_testmultiplegenomes (TheMEMOLab/SalmonMicrobialGenomeAtlas_SMGA), a genome-scale metabolic model of Lactobacillus johnsonii. It holds 6 reactions and 8 genes.

- S-Adenosyl-L-homocysteine + H2O <-> Adenine + S-Ribosyl-L-homocysteine in the cytosol. S-adenosylhomocysteine nucleosidase reversible (EC 3.2.2.9), encoded by Lactobacillus_johnsonii_MAG_01__testmultiplegenomes.RAST.CDS.686.
- 2-Oxoglutarate + L-cysteine <-> L-glutamate + 3-mercaptopyruvate in the cytosol. Cysteine Transaminase (EC 2.6.1.1, 2.6.1.3), encoded by Lactobacillus_johnsonii_MAG_01__testmultiplegenomes.RAST.CDS.87 or Lactobacillus_johnsonii_MAG_01__testmultiplegenomes.RAST.CDS.612 or Lactobacillus_johnsonii_MAG_01__testmultiplegenomes.RAST.CDS.613.
- L-Methionine Sulfoxide + Reduced thioredoxin <-> H2O + L-methionine + Oxidized thioredoxin in the cytosol. L-methionine-S-oxide reductase, reversible, encoded by Lactobacillus_johnsonii_MAG_01__testmultiplegenomes.RAST.CDS.322.
- ATP + H2O + L-methionine -> S-Adenosyl-L-methionine + phosphate + Diphosphate in the cytosol. Methionine Adenosyltransferase (EC 2.5.1.6), encoded by Lactobacillus_johnsonii_MAG_01__testmultiplegenomes.RAST.CDS.346.
- L-methionine-R-sulfoxide + Reduced thioredoxin -> H2O + L-methionine + Oxidized thioredoxin in the cytosol. L-methionine-R-sulfoxide reductase (EC 1.8.4.14), encoded by Lactobacillus_johnsonii_MAG_01__testmultiplegenomes.RAST.CDS.322.
- Phosphoadenosine phosphosulfate + Reduced thioredoxin -> 2 H+ + adenosine 3,5-bismonophosphate(4-) + Sulfite + Oxidized thioredoxin in the cytosol. RE3009C, encoded by Lactobacillus_johnsonii_MAG_01__testmultiplegenomes.RAST.CDS.129 or Lactobacillus_johnsonii_MAG_01__testmultiplegenomes.RAST.CDS.28.

Genes: Lactobacillus_johnsonii_MAG_01__testmultiplegenomes.RAST.CDS.686, Lactobacillus_johnsonii_MAG_01__testmultiplegenomes.RAST.CDS.87, Lactobacillus_johnsonii_MAG_01__testmultiplegenomes.RAST.CDS.612, Lactobacillus_johnsonii_MAG_01__testmultiplegenomes.RAST.CDS.613, Lactobacillus_johnsonii_MAG_01__testmultiplegenomes.RAST.CDS.346, Lactobacillus_johnsonii_MAG_01__testmultiplegenomes.RAST.CDS.322, Lactobacillus_johnsonii_MAG_01__testmultiplegenomes.RAST.CDS.129, Lactobacillus_johnsonii_MAG_01__testmultiplegenomes.RAST.CDS.28